Xenobiotics metabolism in Enterococcus faecium Aus0004
Subsystem of AGORA2 Enterococcus faecium Aus0004, a genome-scale metabolic model of Enterococcus faecium Aus0004, version 2.01. It holds 37 reactions and 39 genes.

reaction | equation | compartment | EC | gene rule | PMID
alcophosphamide:NAD+ oxidoreductase | Aldophosphamide + H+ + NADH ⇌ Alcophosphamide + NAD+ | cytosol | - | E6A31_RS02965 [WP_002287048.1] or EFAU004_RS11515 or EFAU004_RS01175 or E6A31_RS07060 [WP_002296645.1] or E6A31_RS07065 [WP_002321677.1] or WP_002287572.1 or E6A31_RS00955 [WP_002294206.1] or WP_002340552.1 | -
2-carboxybenzaldehyde dehydrogenase | H2O + NAD+ + o-Formylbenzoic acid ⇌ 2 H+ + NADH + Phthalate | cytosol | - | E6A31_RS02070 [WP_002286873.1] or EFAU004_RS02335 | -
2-chloro-2,5-dihydro-5-oxofuran-2-acetate lyase | H+ + 2,3,5-Trichloro-cis,cis-muconate ⇌ Hydrochloric Acid + 2,5-Dichloro-carboxymethylenebut-2-en-4-olide | cytosol | - | WP_044031624.1 or E6A31_RS06445 [WP_002322737.1] | -
3-Chloro-cis,cis-muconate cycloisomerisation | 3-Chloro-cis,cis-muconate + H+ ⇌ Hydrochloric Acid + 4-Carboxymethylenebut-2-en-4-olide | cytosol | - | WP_044031624.1 or E6A31_RS06445 [WP_002322737.1] | -
2,5-Dichloro-cis,cis-muconate synthase | Hydrochloric Acid + trans-2-Chlorodienelactone ⇌ 2,5-Dichloro-cis,cis-muconate + H+ | cytosol | - | E6A31_RS06445 [WP_002322737.1] or WP_044031624.1 | -
Dichloromethane chloride-lyase (chloride-hydrolysing) | Dichloromethane + H2O ⇌ 2 Hydrochloric Acid + formaldehyde | cytosol | - | EFAU004_RS12415 or E6A31_RS11670 [WP_002289849.1] | -
formaldehyde:NAD+ oxidoreductase (mycothiol-formylating) | formaldehyde + Mycothiol + NAD+ ⇌ H+ + NADH + S-Formylmycothiol | cytosol | - | EFAU004_RS02335 or E6A31_RS02070 [WP_002286873.1] | -
cis-3-Chloro-2-propene-1-ol:NAD+ oxidoreductase | cis-3-Chloro-2-propene-1-ol + NAD+ ⇌ cis-3-Chloroallyl aldehyde + H+ + NADH | cytosol | - | E6A31_RS02965 [WP_002287048.1] or EFAU004_RS11515 or E6A31_RS07065 [WP_002321677.1] or EFAU004_RS01175 or E6A31_RS07060 [WP_002296645.1] or WP_002287572.1 or E6A31_RS00955 [WP_002294206.1] or WP_002340552.1 | -
Cyromazine hydrolase | Cyclopropylmelamine + H2O + H+ ⇌ N-Cyclopropylammeline + Ammonium | cytosol | - | EFAU004_RS05320 | -
N-Cyclopropylammeline Hydrolase | N-Cyclopropylammeline + H2O + H+ ⇌ N-Cyclopropylammelide + Ammonium | cytosol | - | EFAU004_RS05320 | -
N-Cyclopropylammelide Hydrolase | N-Cyclopropylammelide + H2O + H+ ⇌ Cyanuric acid + Cyclopropylamine | cytosol | - | EFAU004_RS05320 | -
2,3-Dihydroxybenzoate carboxy-lyase | 2,3-Dihydroxybenzoate ⇌ Catechol + CO2 | cytosol | - | budA [WP_002289619.1] | -
5,6-dihydro-5-fluorouracil amidohydrolase | 5,6-Dihydro-5-fluorouracil + H2O ⇌ alpha-Fluoro-beta-ureidopropionic acid + H+ | cytosol | - | EFAU004_RS06960 | -
5-deoxy-5-fluorocytidine aminohydrolase | 5-Deoxy-5-fluorocytidine + H2O + H+ ⇌ 5-Deoxy-5-fluorouridine + Ammonium | cytosol | - | EFAU004_RS03730 | -
N-Formimino-L-aspartate hydroxylase | N-Formimino-L-aspartate ⇌ H2O + Imidazolone acetate | cytosol | - | EFAU004_RS04425 | -
5-fluoromuconolactone lyase (decyclizing) | 2-Fluoro-cis,cis-muconate + H+ ⇌ 5-Fluoromuconolactone | cytosol | - | E6A31_RS06445 [WP_002322737.1] or WP_044031624.1 | -
5-fluorouridine monophosphate:diphosphate phospho-alpha-D-ribosyl-transferase | 5-Fluorouracil + H+ + 5-Phospho-alpha-D-ribose 1-diphosphate ⇌ 5-Fluorouridine monophosphate + Diphosphate | cytosol | - | EFAU004_RS05490 or WP_002288013.1 | -
2-hydroxybiphenyl-2-sulfinate sulfohydrolase | H2O + 2-(2-Hydroxyphenyl)benzenesulfinate ⇌ 2-Hydroxybiphenyl + H+ + Sulfite | cytosol | - | E6A31_RS06595 [WP_002303818.1] | -
(1-Hydroxycyclohexan-1-yl)acetyl-CoA cyclohexanone-lyase | (1-Hydroxycyclohexan-1-yl)acetyl-CoA ⇌ Acetyl-CoA + Cyclohexanone + H+ | cytosol | - | EFAU004_RS09840 | -
2-Hydroxy-cyclohexan-1-one amidohydrolase | epsilon-Caprolactam + H2O ⇌ 6-Aminohexanoate | cytosol | - | EFAU004_RS04425 | -
Trichloroethanol:NAD+ Oxidoreductase | Chloral Hydrate + H+ + NADH → Trichloroethanol + H2O + NAD+ | cytosol | 1.1.1.1 | E6A31_RS02965 [WP_002287048.1] or EFAU004_RS11515 or WP_002287572.1 or E6A31_RS00955 [WP_002294206.1] or EFAU004_RS01175 or E6A31_RS07060 [WP_002296645.1] or E6A31_RS07065 [WP_002321677.1] or WP_002340552.1 | -
4-Hydroxymethylsalicylaldehyde: NAD+ Oxidoreductase | 2-Hydroxy-4-hydroxymethyl-benzaldehyde + H2O + NAD+ ⇌ 4-Hydroxymethylsalicylate + 2 H+ + NADH | cytosol | - | EFAU004_RS02335 or E6A31_RS02070 [WP_002286873.1] | -
1-Hydroxy-2-naphthaldehyde: NAD+ Oxidoreductase | 1-Hydroxy-2-naphthaldehyde + H2O + NAD+ ⇌ 1-Hydroxy-2-naphthoate + 2 H+ + NADH | cytosol | - | EFAU004_RS02335 or E6A31_RS02070 [WP_002286873.1] | -
4-hydroxy-5-phenyltetrahydro-1,3-oxazin-2-one:NAD+ oxidoreductase | 4-Hydroxy-5-phenyltetrahydro-1,3-oxazin-2-one + NAD+ ⇌ 5-Phenyl-1,3-oxazinane-2,4-dione + H+ + NADH | cytosol | - | E6A31_RS02965 [WP_002287048.1] or EFAU004_RS11515 or WP_002287572.1 or E6A31_RS00955 [WP_002294206.1] or EFAU004_RS01175 or E6A31_RS07060 [WP_002296645.1] or E6A31_RS07065 [WP_002321677.1] or WP_002340552.1 | -
ATP:5-methyldeoxycytidine-5-phosphate phosphotransferase | ATP + Deoxy-5-methylcytidylate ⇌ 5-Methyldeoxycytidine diphosphate + ADP | cytosol | - | pyrH [WP_002293877.1] | -
3-Methylsalicylaldehyde: NAD+ Oxidoreductase | H2O + 2-Hydroxy-3-methylbenzaldehyde + NAD+ ⇌ 3-Methylsalicylate + 2 H+ + NADH | cytosol | - | EFAU004_RS02335 or E6A31_RS02070 [WP_002286873.1] | -
1-Naphthaldehyde: NAD+ Oxidoreductase | 1-Naphthaldehyde + H2O + NAD+ ⇌ alpha-Naphthoic acid + 2 H+ + NADH | cytosol | - | EFAU004_RS02335 or E6A31_RS02070 [WP_002286873.1] | -
2-Naphthaldehyde: NAD+ Oxidoreductase | 2-Naphthaldehyde + H2O + NAD+ ⇌ beta-Naphthoic acid + 2 H+ + NADH | cytosol | - | E6A31_RS02070 [WP_002286873.1] or EFAU004_RS02335 | -
Penicillin hydrolase | H2O + Penicillin ⇌ H+ + Penicilloic acid | cytosol | - | EFAU004_RS06960 | -
Penicillin G Hydrolase | H2O + Penicillin G → Benzylpenicilloic acid + H+ | cytosol | - | EFAU004_RS06960 | -
Paraoxon Hydrolase | H2O + Paraoxon ⇌ 4-nitrophenolate + Diethylphosphoric acid + H+ | cytosol | - | EFAU004_RS08700 or EFAU004_RS08695 or WP_002288430.1 | -
Parathion Hydrolase | H2O + Parathion ⇌ 4-nitrophenolate + Diethylthiophosphoric acid + H+ | cytosol | - | WP_002288430.1 or EFAU004_RS08695 or EFAU004_RS08700 | -
2-phenyl-1,3-propanediol monocarbamate:NAD+ oxidoreductase | 2-Phenyl-1,3-propanediol monocarbamate + NAD+ ⇌ 3-Carbamoyl-2-phenylpropionaldehyde + H+ + NADH | cytosol | - | E6A31_RS02965 [WP_002287048.1] or EFAU004_RS11515 or E6A31_RS07060 [WP_002296645.1] or EFAU004_RS01175 or E6A31_RS07065 [WP_002321677.1] or WP_002287572.1 or E6A31_RS00955 [WP_002294206.1] or WP_002340552.1 | -
ATP:streptomycin 6-phosphotransferase | ATP + Streptomycin ⇌ ADP + Streptomycin 6-phosphate | cytosol | - | EFAU004_RS03010 or E6A31_RS01965 [WP_002321450.1] or WP_002322895.1 or EFAU004_RS01285 or EFAU004_RS02245 | -
trans-3-Chloro-2-propene-1-ol:NAD+ oxidoreductase | NAD+ + trans-3-Chloro-2-propene-1-ol ⇌ H+ + NADH + trans-3-Chloroallyl aldehyde | cytosol | - | EFAU004_RS11515 or E6A31_RS02965 [WP_002287048.1] or WP_002340552.1 or EFAU004_RS01175 or E6A31_RS07065 [WP_002321677.1] or E6A31_RS07060 [WP_002296645.1] or E6A31_RS00955 [WP_002294206.1] or WP_002287572.1 | -
6-thioinosine 5-monophosphate:NAD+ oxidoreductase | 6-Thioinosine 5-monophosphate + H2O + NAD+ ⇌ 6-Thioxanthine 5-monophosphate + H+ + NADH | cytosol | - | guaB [WP_002295264.1] | -
ATP:viomycin O-phosphotransferase | ATP + Viomycin ⇌ ADP + H+ + O-Phosphoviomycin | cytosol | - | E6A31_RS07250 [WP_002288343.1] or EFAU004_RS09975 or E6A31_RS02605 [WP_002288550.1] or WP_002294549.1 or E6A31_RS07520 [WP_002288471.1] or E6A31_RS04595 [WP_002295336.1] | -